Microbial metabolism in diverse environments - Pseudoxanthomonas suwonensis J1 (part 1 of 2)
KEGG pathway psuw01120
Organism: Pseudoxanthomonas suwonensis J1 (Prokaryotes > Bacteria > other Gammaproteobacteria > Pseudoxanthomonas)
The steps and any description are KEGG's general ones. This genome's genes are matched to them by orthology.
Class: Pathway map

[Pentose phosphate pathway (Pentose phosphate cycle) (module M00004, complete in this genome)]
Step 1: beta-D-Glucose 6-phosphate <=> D-Glucono-1,5-lactone 6-phosphate. beta-D-Glucose 6-phosphate + NADP+ <=> D-Glucono-1,5-lactone 6-phosphate + NADPH + H+ (R02736, EC 1.1.1.363, 1.1.1.49). Catalysed by glucose-6-phosphate 1-dehydrogenase: WQ53_00875. Alternatively: beta-D-Glucose 6-phosphate + NAD+ <=> D-Glucono-1,5-lactone 6-phosphate + NADH + H+ (R10907, EC 1.1.1.363). Catalysed by glucose-6-phosphate 1-dehydrogenase: WQ53_00875.
Step 2: D-Glucono-1,5-lactone 6-phosphate <=> 6-Phospho-D-gluconate. D-Glucono-1,5-lactone 6-phosphate + H2O <=> 6-Phospho-D-gluconate (R02035, EC 3.1.1.31). Catalysed by 6-phosphogluconolactonase: WQ53_00885.
Step 3: 6-Phospho-D-gluconate <=> D-Ribulose 5-phosphate. 6-Phospho-D-gluconate + NADP+ <=> D-Ribulose 5-phosphate + CO2 + NADPH + H+ (R01528, EC 1.1.1.44). Catalysed by 6-phosphogluconate dehydrogenase: WQ53_10510. Alternatively: 6-Phospho-D-gluconate + NAD+ <=> D-Ribulose 5-phosphate + CO2 + NADH + H+ (R10221, EC 1.1.1.343). Catalysed by 6-phosphogluconate dehydrogenase: WQ53_10510.
Step 4: D-Ribulose 5-phosphate <=> D-Xylulose 5-phosphate (R01529, EC 5.1.3.1). Catalysed by ribulose-phosphate 3-epimerase: WQ53_10915.
Step 5: From the product of step 3: D-Ribulose 5-phosphate <=> D-Ribose 5-phosphate. D-Ribose 5-phosphate <=> D-Ribulose 5-phosphate (R01056, EC 5.3.1.6). Catalysed by ribose 5-phosphate isomerase A: WQ53_04915.
Step 6: D-Ribose 5-phosphate + D-Xylulose 5-phosphate <=> Sedoheptulose 7-phosphate + D-Glyceraldehyde 3-phosphate. Sedoheptulose 7-phosphate + D-Glyceraldehyde 3-phosphate <=> D-Ribose 5-phosphate + D-Xylulose 5-phosphate (R01641, EC 2.2.1.1). Catalysed by transketolase: WQ53_04125.
Step 7: Sedoheptulose 7-phosphate + D-Glyceraldehyde 3-phosphate <=> D-Erythrose 4-phosphate + D-Fructose 6-phosphate (R08575, EC 2.2.1.2). Catalysed by transaldolase: WQ53_11920.
Step 8: D-Erythrose 4-phosphate + D-Xylulose 5-phosphate <=> D-Fructose 6-phosphate + D-Glyceraldehyde 3-phosphate. D-Fructose 6-phosphate + D-Glyceraldehyde 3-phosphate <=> D-Erythrose 4-phosphate + D-Xylulose 5-phosphate (R01067, EC 2.2.1.1). Catalysed by transketolase: WQ53_04125.
Step 9: D-Fructose 6-phosphate <=> alpha-D-Glucose 6-phosphate. alpha-D-Glucose 6-phosphate <=> D-Fructose 6-phosphate (R13199, EC 5.3.1.9). Catalysed by glucose-6-phosphate isomerase: WQ53_13400.
Step 10: alpha-D-Glucose 6-phosphate <=> beta-D-Glucose 6-phosphate (R02739, EC 5.1.3.15, 5.3.1.9). Catalysed by glucose-6-phosphate 1-epimerase: WQ53_08320; glucose-6-phosphate isomerase: WQ53_13400.

[Methylcitrate cycle (module M00982, complete in this genome)]
Step 1: Oxaloacetate + Propanoyl-CoA <=> 2-Methylcitrate. 2-Methylcitrate + CoA <=> Propanoyl-CoA + Oxaloacetate + H2O (R00931, EC 2.3.3.5). Catalysed by 2-methylcitrate synthase: WQ53_03570.
Step 2: 2-Methylcitrate <=> 2-Methyl-trans-aconitate. 2-Methylcitrate <=> 2-Methyl-trans-aconitate + H2O (R11263, EC 4.2.1.117). Catalysed by 2-methylcitrate dehydratase (2-methyl-trans-aconitate forming): WQ53_05990.
Step 3: 2-Methyl-trans-aconitate <=> (Z)-But-2-ene-1,2,3-tricarboxylate (R11264, EC 5.3.3.-). Catalysed by 2-methylaconitate isomerase: WQ53_06000.
Step 4: (Z)-But-2-ene-1,2,3-tricarboxylate <=> (2S,3R)-3-Hydroxybutane-1,2,3-tricarboxylate. (2S,3R)-3-Hydroxybutane-1,2,3-tricarboxylate <=> (Z)-But-2-ene-1,2,3-tricarboxylate + H2O (R04425, EC 4.2.1.99). Catalysed by aconitate hydratase 2 / 2-methylisocitrate dehydratase: WQ53_14970; aconitate hydratase A / 2-methylisocitrate dehydratase: acnA (WQ53_14955).
Step 5: (2S,3R)-3-Hydroxybutane-1,2,3-tricarboxylate <=> Succinate. (2S,3R)-3-Hydroxybutane-1,2,3-tricarboxylate <=> Pyruvate + Succinate (R00409, EC 4.1.3.30). Catalysed by isocitrate/methylisocitrate lyase: WQ53_07165; methylisocitrate lyase: prpB (WQ53_03575).
Step 6: Succinate <=> Fumarate. Quinone + Succinate <=> Hydroquinone + Fumarate (R02164, EC 1.3.5.1). Catalysed by succinate dehydrogenase flavoprotein subunit: WQ53_00850; succinate dehydrogenase iron-sulfur subunit: WQ53_00845; succinate dehydrogenase cytochrome b subunit: WQ53_00860; succinate dehydrogenase membrane anchor subunit: WQ53_00855.
Step 7: Fumarate <=> (S)-Malate. (S)-Malate <=> Fumarate + H2O (R01082, EC 4.2.1.2). Catalysed by fumarate hydratase, class I: WQ53_14625; fumarate hydratase, class II: aspA (WQ53_14500).
Step 8: (S)-Malate <=> Oxaloacetate. (S)-Malate + NAD+ <=> Oxaloacetate + NADH + H+ (R00342, EC 1.1.1.37). Catalysed by malate dehydrogenase: WQ53_03595.

[Entner-Doudoroff pathway, glucose-6P => glyceraldehyde-3P + pyruvate (module M00008, complete in this genome)]
Step 1: beta-D-Glucose 6-phosphate <=> D-Glucono-1,5-lactone 6-phosphate. Reaction R02736 (WQ53_00875), as in step 1 of module M00004.
Step 2: D-Glucono-1,5-lactone 6-phosphate <=> 6-Phospho-D-gluconate. Reaction R02035 (WQ53_00885), as in step 2 of module M00004.
Step 3: 6-Phospho-D-gluconate <=> 2-Dehydro-3-deoxy-6-phospho-D-gluconate. 6-Phospho-D-gluconate <=> 2-Dehydro-3-deoxy-6-phospho-D-gluconate + H2O (R02036, EC 4.2.1.12). Catalysed by phosphogluconate dehydratase: WQ53_00890.
Step 4: 2-Dehydro-3-deoxy-6-phospho-D-gluconate <=> D-Glyceraldehyde 3-phosphate + Pyruvate (R05605, EC 4.1.2.14). Catalysed by 2-dehydro-3-deoxyphosphogluconate aldolase / (4S)-4-hydroxy-2-oxoglutarate aldolase: WQ53_00895.

[Assimilatory sulfate reduction, sulfate => H2S (module M00176, complete in this genome)]
Step 1: Sulfate <=> Adenylyl sulfate. ATP + Sulfate <=> Diphosphate + Adenylyl sulfate (R00529, EC 2.7.7.4). Catalysed by bifunctional enzyme CysN/CysC: WQ53_04820; sulfate adenylyltransferase subunit 2: WQ53_04825.
Step 2: Adenylyl sulfate <=> 3'-Phosphoadenylyl sulfate. ATP + Adenylyl sulfate <=> ADP + 3'-Phosphoadenylyl sulfate (R00509, EC 2.7.1.25). Catalysed by bifunctional enzyme CysN/CysC: WQ53_04820.
Step 3: 3'-Phosphoadenylyl sulfate <=> Sulfite. Thioredoxin + 3'-Phosphoadenylyl sulfate <=> Thioredoxin disulfide + Sulfite + Adenosine 3',5'-bisphosphate (R02021, EC 1.8.4.8). Catalysed by phosphoadenosine phosphosulfate reductase: WQ53_04840.
Step 4: Sulfite <=> Hydrogen sulfide. Hydrogen sulfide + 3 NADP+ + 3 H2O <=> Sulfite + 3 NADPH + 3 H+ (R00858, EC 1.8.1.2). Catalysed by sulfite reductase (NADPH) flavoprotein alpha-component: WQ53_04830, WQ53_13575; sulfite reductase (NADPH) hemoprotein beta-component: WQ53_04835.

[Assimilatory nitrate reduction, nitrate => ammonia (module M00531, complete in this genome)]
Step 1: Nitrate <=> Nitrite. Nitrite + Acceptor + H2O <=> Nitrate + Reduced acceptor (R00798, EC 1.7.99.-). Catalysed by assimilatory nitrate reductase catalytic subunit: WQ53_05710; nitrate reductase (cytochrome): WQ53_05675; nitrate reductase (cytochrome), electron transfer subunit: WQ53_05670.
Step 2: Nitrite <=> Ammonia. Ammonia + 3 NAD+ + 2 H2O <=> Nitrite + 3 NADH + 3 H+ (R00787, EC 1.7.1.4). Catalysed by nitrite reductase [NAD(P)H] small subunit: WQ53_05715; nitrite reductase [NAD(P)H] large subunit: WQ53_05720. Alternatively: Ammonia + 3 NADP+ + 2 H2O <=> Nitrite + 3 NADPH + 3 H+ (R00789, EC 1.7.1.4). Catalysed by nitrite reductase [NAD(P)H] small subunit: WQ53_05715; nitrite reductase [NAD(P)H] large subunit: WQ53_05720.

[Reductive pentose phosphate cycle (Calvin cycle) (module M00165, partly present)]
Step 1: CO2 + D-Ribulose 1,5-bisphosphate <=> 3-Phospho-D-glycerate. Reaction R00024. No gene is listed for this step.
Step 2: 3-Phospho-D-glycerate <=> 3-Phospho-D-glyceroyl phosphate. ATP + 3-Phospho-D-glycerate <=> ADP + 3-Phospho-D-glyceroyl phosphate (R01512, EC 2.7.2.3). Catalysed by phosphoglycerate kinase: WQ53_04045.
Step 3: 3-Phospho-D-glyceroyl phosphate <=> D-Glyceraldehyde 3-phosphate. D-Glyceraldehyde 3-phosphate + Orthophosphate + NAD+ <=> 3-Phospho-D-glyceroyl phosphate + NADH + H+ (R01061, EC 1.2.1.12). Catalysed by glyceraldehyde 3-phosphate dehydrogenase (phosphorylating): WQ53_04060.
Step 4: D-Glyceraldehyde 3-phosphate <=> Glycerone phosphate (R01015, EC 5.3.1.1). Catalysed by triosephosphate isomerase (TIM): WQ53_14105.
Step 5: D-Glyceraldehyde 3-phosphate + Glycerone phosphate <=> D-Fructose 1,6-bisphosphate. D-Fructose 1,6-bisphosphate <=> Glycerone phosphate + D-Glyceraldehyde 3-phosphate (R01068, EC 4.1.2.13). Catalysed by fructose-bisphosphate aldolase, class I: WQ53_07630, WQ53_11930.
Step 6: D-Fructose 1,6-bisphosphate <=> D-Fructose 6-phosphate. Reaction R00762. No gene is listed for this step.
Step 7: D-Fructose 6-phosphate + D-Glyceraldehyde 3-phosphate <=> D-Erythrose 4-phosphate + D-Xylulose 5-phosphate. Reaction R01067 (WQ53_04125), as in step 8 of module M00004.
Step 8: D-Erythrose 4-phosphate + Glycerone phosphate <=> Sedoheptulose 1,7-bisphosphate. Sedoheptulose 1,7-bisphosphate <=> Glycerone phosphate + D-Erythrose 4-phosphate (R01829, EC 4.1.2.13). Catalysed by fructose-bisphosphate aldolase, class I: WQ53_07630, WQ53_11930.
Step 9: From the product of step 7: D-Erythrose 4-phosphate + D-Fructose 6-phosphate <=> Sedoheptulose 7-phosphate + D-Glyceraldehyde 3-phosphate. Reaction R08575 (WQ53_11920), as in step 7 of module M00004.
Step 10: From the product of step 8: Sedoheptulose 1,7-bisphosphate <=> Sedoheptulose 7-phosphate. Reaction R01845. No gene is listed for this step.
Step 11: Sedoheptulose 7-phosphate + D-Glyceraldehyde 3-phosphate <=> D-Ribose 5-phosphate + D-Xylulose 5-phosphate. Reaction R01641 (WQ53_04125), as in step 6 of module M00004.
Step 12: D-Ribose 5-phosphate <=> D-Ribulose 5-phosphate. Reaction R01056 (WQ53_04915), as in step 5 of module M00004.
Step 13: From the product of step 11: D-Xylulose 5-phosphate <=> D-Ribulose 5-phosphate. Reaction R01529 (WQ53_10915), as in step 4 of module M00004.
Step 14: D-Ribulose 5-phosphate <=> D-Ribulose 1,5-bisphosphate. Reaction R01523. No gene is listed for this step.

[Reductive citrate cycle (Arnon-Buchanan cycle) (module M00173, partly present)]
Step 1: Acetyl-CoA <=> Pyruvate. Reaction R01196 or R10866. No gene is listed for this step.
Step 2: Pyruvate <=> Phosphoenolpyruvate. ATP + Pyruvate + H2O <=> AMP + Phosphoenolpyruvate + Orthophosphate (R00199, EC 2.7.9.2). Catalysed by pyruvate, water dikinase: WQ53_00140.
Step 3: Phosphoenolpyruvate <=> Oxaloacetate. Orthophosphate + Oxaloacetate <=> H2O + Phosphoenolpyruvate + CO2 (R00345, EC 4.1.1.31). Catalysed by phosphoenolpyruvate carboxylase: WQ53_04655.
Step 4: Oxaloacetate <=> (S)-Malate. Reaction R00342 (WQ53_03595), as in step 8 of module M00982.
Step 5: (S)-Malate <=> Fumarate. Reaction R01082 (WQ53_14625, aspA), as in step 7 of module M00982.
Step 6: Fumarate <=> Succinate. Reaction R02164 (WQ53_00850, WQ53_00845, WQ53_00860, WQ53_00855), as in step 6 of module M00982.
Step 7: Succinate <=> Succinyl-CoA. ATP + Succinate + CoA <=> ADP + Orthophosphate + Succinyl-CoA (R00405, EC 6.2.1.5). Catalysed by succinyl-CoA synthetase alpha subunit: WQ53_04340; succinyl-CoA synthetase beta subunit: sucC (WQ53_04345).
Step 8: Succinyl-CoA <=> 2-Oxoglutarate. Reaction R01197. No gene is listed for this step.
Step 9: 2-Oxoglutarate <=> Isocitrate. Isocitrate + NADP+ <=> 2-Oxoglutarate + CO2 + NADPH + H+ (R00267, EC 1.1.1.42). Catalysed by isocitrate dehydrogenase: WQ53_08205.
Step 10: Isocitrate <=> cis-Aconitate. Isocitrate <=> cis-Aconitate + H2O (R01900, EC 4.2.1.3). Catalysed by aconitate hydratase 2 / 2-methylisocitrate dehydratase: WQ53_14970; aconitate hydratase A / 2-methylisocitrate dehydratase: acnA.
Step 11: cis-Aconitate <=> Citrate. Citrate <=> cis-Aconitate + H2O (R01325, EC 4.2.1.3). Catalysed by aconitate hydratase 2 / 2-methylisocitrate dehydratase: WQ53_14970; aconitate hydratase A / 2-methylisocitrate dehydratase: acnA.
Step 12: Citrate <=> (3S)-Citryl-CoA. Reaction R01322. No gene is listed for this step.
Step 13: (3S)-Citryl-CoA <=> Oxaloacetate + Acetyl-CoA. Reaction R00354. No gene is listed for this step.

[Denitrification, nitrate => nitrogen (module M00529, partly present)]
Step 1: Nitrate <=> Nitrite. Reaction R00798 (WQ53_05710, WQ53_05675, WQ53_05670), as in step 1 of module M00531.
* Alternative to step 1: Nitrate => Nitrite. 2 Ferrocytochrome + Nitrate <=> 2 Ferricytochrome + Nitrite + H2O (R03071, EC 1.9.6.1). Catalysed by nitrate reductase (cytochrome): WQ53_05675.
Step 2: Nitrite <=> Nitric oxide. Nitric oxide + H2O + Ferricytochrome c <=> Nitrite + Ferrocytochrome c + H+ (R00783, EC 1.7.2.1). Catalysed by nitrite reductase (NO-forming): WQ53_05830. Alternatively: Nitric oxide + H2O + Oxidized azurin <=> Nitrite + Reduced azurin + H+ (R00785, EC 1.7.2.1). Catalysed by nitrite reductase (NO-forming): WQ53_05830.
Step 3: Nitric oxide <=> Nitrous oxide. 2 Nitric oxide + 2 Ferrocytochrome c + 2 H+ <=> Nitrous oxide + 2 Ferricytochrome c + H2O (R00294, EC 1.7.2.5). Catalysed by nitric oxide reductase subunit B: WQ53_05760.
Step 4: Nitrous oxide <=> Nitrogen. Reaction R02804. No gene is listed for this step.

[Galacturonate degradation, bacteria, galacturonate => pyruvate + glyceraldehyde-3P (module M00631, partly present)]
Step 1: D-Galacturonate <=> D-Tagaturonate (R01983, EC 5.3.1.12). Catalysed by glucuronate isomerase: WQ53_05885.
Step 2: D-Tagaturonate <=> D-Altronate. Reaction R02555. No gene is listed for this step.
Step 3: D-Altronate <=> 2-Dehydro-3-deoxy-D-gluconate. Reaction R01540. No gene is listed for this step.
Step 4: 2-Dehydro-3-deoxy-D-gluconate <=> 2-Dehydro-3-deoxy-6-phospho-D-gluconate. ATP + 2-Dehydro-3-deoxy-D-gluconate <=> ADP + 2-Dehydro-3-deoxy-6-phospho-D-gluconate (R01541, EC 2.7.1.45). Catalysed by 2-dehydro-3-deoxygluconokinase: WQ53_07895.
Step 5: 2-Dehydro-3-deoxy-6-phospho-D-gluconate <=> Pyruvate + D-Glyceraldehyde 3-phosphate. Reaction R05605 (WQ53_00895), as in step 4 of module M00008.

[Further reactions]
* Acetyl-CoA <=> Malonyl-CoA. ATP + Acetyl-CoA + HCO3- <=> ADP + Orthophosphate + Malonyl-CoA (R00742, EC 6.4.1.2). Catalysed by acetyl-CoA carboxylase, biotin carboxylase subunit: WQ53_05330; acetyl-CoA carboxylase carboxyl transferase subunit alpha: WQ53_03080; acetyl-CoA carboxylase carboxyl transferase subunit beta: WQ53_14090; acetyl-CoA carboxylase biotin carboxyl carrier protein: WQ53_05325.
* 3-Hydroxypropionyl-CoA <=> Propenoyl-CoA. 3-Hydroxypropionyl-CoA <=> Propenoyl-CoA + H2O (R03045, EC 4.2.1.17). Catalysed by 3-hydroxyacyl-CoA dehydrogenase / enoyl-CoA hydratase / 3-hydroxybutyryl-CoA epimerase: WQ53_01940.
* Propenoyl-CoA <=> Propanoyl-CoA. Propanoyl-CoA + NADP+ <=> Propenoyl-CoA + NADPH + H+ (R00919, EC 1.3.1.-). Catalysed by acrylyl-CoA reductase (NADPH): WQ53_14440.
* Crotonoyl-CoA <=> (S)-3-Hydroxybutanoyl-CoA. (S)-3-Hydroxybutanoyl-CoA <=> Crotonoyl-CoA + H2O (R03026, EC 4.2.1.17). Catalysed by 3-hydroxyacyl-CoA dehydrogenase / enoyl-CoA hydratase / 3-hydroxybutyryl-CoA epimerase: WQ53_01940.
* (S)-3-Hydroxybutanoyl-CoA <=> Acetoacetyl-CoA. (S)-3-Hydroxybutanoyl-CoA + NAD+ <=> Acetoacetyl-CoA + NADH + H+ (R01975, EC 1.1.1.35). Catalysed by 3-hydroxyacyl-CoA dehydrogenase / enoyl-CoA hydratase / 3-hydroxybutyryl-CoA epimerase: WQ53_01940; 3-hydroxyacyl-CoA dehydrogenase: WQ53_00300.
* Acetoacetyl-CoA <=> Acetyl-CoA. 2 Acetyl-CoA <=> CoA + Acetoacetyl-CoA (R00238, EC 2.3.1.16, 2.3.1.9). Catalysed by acetyl-CoA C-acetyltransferase: WQ53_07385, WQ53_15270; acetyl-CoA acyltransferase: WQ53_00305.
* 2-Hydroxy-2,4-pentadienoate <=> 4-Hydroxy-2-oxopentanoate. 2-Hydroxy-2,4-pentadienoate + H2O <=> 4-Hydroxy-2-oxopentanoate (R02601, EC 4.2.1.80). Catalysed by 2-keto-4-pentenoate hydratase: WQ53_07935.
* Acetoacetyl-CoA <=> (R)-3-Hydroxybutanoyl-CoA. (R)-3-Hydroxybutanoyl-CoA + NADP+ <=> Acetoacetyl-CoA + NADPH + H+ (R01977, EC 1.1.1.36). Catalysed by acetoacetyl-CoA reductase: WQ53_00495.
* (R)-3-Hydroxybutanoyl-CoA <=> Crotonoyl-CoA. (R)-3-Hydroxybutanoyl-CoA <=> Crotonoyl-CoA + H2O (R03027, EC 4.2.1.55). Catalysed by 3-hydroxybutyryl-CoA dehydratase: WQ53_08610.
* Oxaloacetate + Acetyl-CoA <=> Citrate. Citrate + CoA <=> Acetyl-CoA + H2O + Oxaloacetate (R00351, EC 2.3.3.1, 2.3.3.5). Catalysed by citrate synthase: WQ53_03580, gltA (WQ53_04200); 2-methylcitrate synthase: WQ53_03570.
* Isocitrate <=> Oxalosuccinate. Isocitrate + NADP+ <=> Oxalosuccinate + NADPH + H+ (R01899, EC 1.1.1.42). Catalysed by isocitrate dehydrogenase: WQ53_08205.
* Oxalosuccinate <=> 2-Oxoglutarate. Oxalosuccinate <=> 2-Oxoglutarate + CO2 (R00268, EC 1.1.1.42). Catalysed by isocitrate dehydrogenase: WQ53_08205.
* 2-Oxoglutarate <=> L-Glutamate. L-Glutamate + NADP+ + H2O <=> 2-Oxoglutarate + Ammonia + NADPH + H+ (R00248, EC 1.4.1.13). Catalysed by glutamate synthase (NADPH) large chain: gltB (WQ53_08360); glutamate synthase (NADPH) small chain: WQ53_08355.
* 5-Oxopentanoate <=> Glutarate. 5-Oxopentanoate + NAD+ + H2O <=> Glutarate + NADH + H+ (R02401, EC 1.2.1.20). Catalysed by succinate-semialdehyde dehydrogenase / glutarate-semialdehyde dehydrogenase: WQ53_02360.
* Glutaryl-CoA <=> Crotonoyl-CoA. Glutaryl-CoA + Electron-transferring flavoprotein <=> Crotonoyl-CoA + Reduced electron-transferring flavoprotein + CO2 (R02488, EC 1.3.8.6). Catalysed by glutaryl-CoA dehydrogenase: WQ53_14690.
* L-2-Aminoadipate 6-semialdehyde <=> L-2-Aminoadipate (R13037). Catalysed by L-aminoadipate-semialdehyde dehydrogenase: WQ53_01175.
* Glycine <=> L-Serine. 5,10-Methylenetetrahydrofolate + Glycine + H2O <=> Tetrahydrofolate + L-Serine (R00945, EC 2.1.2.1). Catalysed by glycine hydroxymethyltransferase: glyA (WQ53_11405).
* Hydroxypyruvate <=> D-Glycerate. D-Glycerate + NAD+ <=> Hydroxypyruvate + NADH + H+ (R01388, EC 1.1.1.81). Catalysed by glyoxylate/hydroxypyruvate/2-ketogluconate reductase: WQ53_01730.
* 2-Phospho-D-glycerate <=> Phosphoenolpyruvate. 2-Phospho-D-glycerate <=> Phosphoenolpyruvate + H2O (R00658, EC 4.2.1.11). Catalysed by enolase 1/2/3: eno (WQ53_12720).
* trans-Cinnamate <=> cis-3-(3-Carboxyethenyl)-3,5-cyclohexadiene-1,2-diol. trans-Cinnamate + Oxygen + NADH + H+ <=> cis-3-(3-Carboxyethenyl)-3,5-cyclohexadiene-1,2-diol + NAD+ (R06783, EC 1.14.12.19). Catalysed by 3-phenylpropionate/trans-cinnamate dioxygenase ferredoxin component: WQ53_13610.
* 5-Carboxy-2-pentenoyl-CoA <=> (3S)-3-Hydroxyadipyl-CoA. 5-Carboxy-2-pentenoyl-CoA + H2O <=> (3S)-3-Hydroxyadipyl-CoA (R06942, EC 4.2.1.17). Catalysed by 3-hydroxyacyl-CoA dehydrogenase / enoyl-CoA hydratase / 3-hydroxybutyryl-CoA epimerase: WQ53_01940.
* (3S)-3-Hydroxyadipyl-CoA <=> 3-Oxoadipyl-CoA. (3S)-3-Hydroxyadipyl-CoA + NAD+ <=> 3-Oxoadipyl-CoA + NADH + H+ (R06941, EC 1.1.1.35). Catalysed by 3-hydroxyacyl-CoA dehydrogenase / enoyl-CoA hydratase / 3-hydroxybutyryl-CoA epimerase: WQ53_01940.
* 3-Oxoadipyl-CoA <=> Succinyl-CoA. Succinyl-CoA + Acetyl-CoA <=> CoA + 3-Oxoadipyl-CoA (R00829, EC 2.3.1.16). Catalysed by acetyl-CoA acyltransferase: WQ53_00305.
* Acetate <=> Acetyl-CoA. ATP + Acetate + CoA <=> AMP + Diphosphate + Acetyl-CoA (R00235, EC 6.2.1.1). Catalysed by acetyl-CoA synthetase: WQ53_06650.
* 10-Formyltetrahydrofolate <=> 5,10-Methenyltetrahydrofolate. 5,10-Methenyltetrahydrofolate + H2O <=> 10-Formyltetrahydrofolate + H+ (R01655, EC 3.5.4.9). Catalysed by methylenetetrahydrofolate dehydrogenase (NADP+) / methenyltetrahydrofolate cyclohydrolase: WQ53_00225.
* 5,10-Methenyltetrahydrofolate <=> 5,10-Methylenetetrahydrofolate. 5,10-Methylenetetrahydrofolate + NADP+ <=> 5,10-Methenyltetrahydrofolate + NADPH (R01220, EC 1.5.1.5). Catalysed by methylenetetrahydrofolate dehydrogenase (NADP+) / methenyltetrahydrofolate cyclohydrolase: WQ53_00225.
* 5,10-Methylenetetrahydrofolate <=> 5-Methyltetrahydrofolate. 5-Methyltetrahydrofolate + NAD+ <=> 5,10-Methylenetetrahydrofolate + NADH + H+ (R07168, EC 1.5.1.54). Catalysed by methylenetetrahydrofolate reductase (NADH): WQ53_04680.
* (2R)-3-Sulfolactate <=> 3-Sulfopyruvate. (2R)-3-Sulfolactate + NAD+ <=> 3-Sulfopyruvate + NADH + H+ (R07136, EC 1.1.1.37). Catalysed by malate dehydrogenase: WQ53_03595.
* D-Galactonate <=> 2-Dehydro-3-deoxy-D-galactonate. D-Galactonate <=> 2-Dehydro-3-deoxy-D-galactonate + H2O (R03033, EC 4.2.1.6). Catalysed by galactonate dehydratase: WQ53_13315.
* L-Aspartate <=> 4-Phospho-L-aspartate. ATP + L-Aspartate <=> ADP + 4-Phospho-L-aspartate (R00480, EC 2.7.2.4). Catalysed by bifunctional aspartokinase / homoserine dehydrogenase 1: WQ53_01165; bifunctional diaminopimelate decarboxylase / aspartate kinase: WQ53_12420.
* 4-Phospho-L-aspartate <=> L-Aspartate 4-semialdehyde. L-Aspartate 4-semialdehyde + Orthophosphate + NADP+ <=> 4-Phospho-L-aspartate + NADPH + H+ (R02291, EC 1.2.1.11). Catalysed by aspartate-semialdehyde dehydrogenase: WQ53_01725.
* 3-Oxopropanoate <=> Acetyl-CoA. 3-Oxopropanoate + CoA + NAD+ <=> Acetyl-CoA + CO2 + NADH + H+ (R00705, EC 1.2.1.18, 1.2.1.27). Catalysed by malonate-semialdehyde dehydrogenase (acetylating) / methylmalonate-semialdehyde dehydrogenase: WQ53_02610.
* 3-Oxopropanoate <=> Acetyl-CoA. 3-Oxopropanoate + CoA + NADP+ <=> Acetyl-CoA + CO2 + NADPH + H+ (R00706, EC 1.2.1.18). Catalysed by malonate-semialdehyde dehydrogenase (acetylating) / methylmalonate-semialdehyde dehydrogenase: WQ53_02610.
* D-Fructose 6-phosphate <=> D-Fructose 1,6-bisphosphate. ATP + D-Fructose 6-phosphate <=> ADP + D-Fructose 1,6-bisphosphate (R00756, EC 2.7.1.11). Catalysed by ATP-dependent phosphofructokinase / diphosphate-dependent phosphofructokinase: WQ53_05030.
* (S)-Malate <=> Pyruvate + CO2. (S)-Malate + NADP+ <=> Pyruvate + CO2 + NADPH + H+ (R00216, EC 1.1.1.40). Catalysed by malate dehydrogenase (oxaloacetate-decarboxylating)(NADP+): WQ53_09780.
* Acetaldehyde <=> Acetate. Acetaldehyde + NAD+ + H2O <=> Acetate + NADH + H+ (R00710, EC 1.2.1.3). Catalysed by alcohol / (R,R)-butanediol / aldehyde dehydrogenase: WQ53_09830.
* Glycolate <=> Glyoxylate. Glycolate + NADP+ <=> Glyoxylate + NADPH + H+ (R00465, EC 1.1.1.79). Catalysed by glyoxylate/hydroxypyruvate/2-ketogluconate reductase: WQ53_01730.
* Fumarate + Acetoacetate <=> 4-Fumarylacetoacetate. Acetoacetate + Fumarate <=> 4-Fumarylacetoacetate + H2O (R01364, EC 3.7.1.2). Catalysed by fumarylacetoacetate (FAA) hydrolase: WQ53_11100.
* (S)-Malate <=> Glyoxylate. (S)-Malate + CoA <=> Acetyl-CoA + H2O + Glyoxylate (R00472, EC 2.3.3.9). Catalysed by malate synthase: WQ53_07170.
* Pyruvate <=> Phosphoenolpyruvate. ATP + Pyruvate <=> ADP + Phosphoenolpyruvate (R00200, EC 2.7.1.40). Catalysed by pyruvate kinase: WQ53_11925.
* Pyruvate <=> Acetyl-CoA. Pyruvate + CoA + NAD+ <=> Acetyl-CoA + CO2 + NADH + H+ (R00209, EC 1.2.1.104). Catalysed by pyruvate dehydrogenase E1 component: aceE (WQ53_09805); dihydrolipoyl dehydrogenase: WQ53_06220, WQ53_14460; pyruvate dehydrogenase E2 component (dihydrolipoyllysine-residue acetyltransferase): WQ53_06225.
* Succinate semialdehyde <=> Succinate. Succinate semialdehyde + NAD+ + H2O <=> Succinate + NADH + H+ (R00713, EC 1.2.1.16). Catalysed by succinate-semialdehyde dehydrogenase / glutarate-semialdehyde dehydrogenase: WQ53_02360.
* Succinate semialdehyde <=> Succinate. Succinate semialdehyde + NADP+ + H2O <=> Succinate + NADPH + H+ (R00714, EC 1.2.1.16, 1.2.1.79). Catalysed by succinate-semialdehyde dehydrogenase / glutarate-semialdehyde dehydrogenase: WQ53_02360.
* L-Glutamate <=> L-Glutamine. 2 L-Glutamate + NADP+ <=> L-Glutamine + 2-Oxoglutarate + NADPH + H+ (R00114, EC 1.4.1.13). Catalysed by glutamate synthase (NADPH) large chain: gltB; glutamate synthase (NADPH) small chain: WQ53_08355.
